Cardiolipin Biosynthesis CL(14:1(11Z)/15:0/16:1(9Z)/23:1(9Z)) (PW009765)

Organism: Saccharomyces cerevisiae S288C
Source: YMDB

Reactions of these enzymes among the pathway's metabolites
1. PA(14:1(11Z)/15:0) + Hydrogen Ion + Cytidine triphosphate => Pyrophosphate + CDP-DG(14:1(11Z)/15:0); enzyme: Phosphatidate cytidylyltransferase (CDS1), Phosphatidate cytidylyltransferase, mitochondrial (TAM41)
2. CDP-DG(14:1(11Z)/15:0) + Glycerol 3-phosphate => PGP(16:0/16:0) + Hydrogen Ion + Cytidine monophosphate; enzyme: CDP-diacylglycerol--glycerol-3-phosphate 3-phosphatidyltransferase (PGS1)
3. PGP(16:0/16:0) + water => phosphate + PG(16:0/16:0); enzyme: Phosphatidylglycerophosphatase GEP4, mitochondrial (GEP4)
4. PG(16:0/16:0) + CDP-DG(16:1(9Z)/23:1(9Z)) => Cytidine monophosphate + Hydrogen Ion + CL(14:1(11Z)/15:0/16:1(9Z)/23:1(9Z)); enzyme: Cardiolipin synthase (CRD1)
5. CL(14:1(11Z)/15:0/16:1(9Z)/23:1(9Z)) => 1-MLCL(0:0/16:0/16:0/16:0); enzyme: Cld1p (N1P9W4)
6. 2-MLCL(16:0/16:0/16:0/0:0) => CL(14:1(11Z)/15:0/16:1(9Z)/23:1(9Z)); enzyme: Taz1p (N1NWI7)

Proteins
Probable 1-acyl-sn-glycerol-3-phosphate acyltransferase (SLC1, YDL052C, P33333); Glycerol-3-phosphate O-acyltransferase 1 (GPT1, YBL011W, P32784); Glycerol-3-phosphate O-acyltransferase 2 (GPT2, YKR067W, P36148); Lysophospholipid acyltransferase (ALE1, YOR175C, Q08548); CDP-diacylglycerol--glycerol-3-phosphate 3-phosphatidyltransferase (PGS1, YCL004W, P25578); Phosphatidate cytidylyltransferase (CDS1, YBR029C, P38221); Cardiolipin synthase (CRD1, YDL142C, Q07560); Lipase 5 (TGL5, YOR081C, Q12043); Lipase 4 (TGL4, YKR089C, P36165); Phosphatidylglycerophosphatase GEP4, mitochondrial (GEP4, YHR100C, P38812); Taz1p (N1NWI7); Cld1p (N1P9W4); Mitochondrial distribution and morphology protein 35 (MDM35, YKL053C-A, O60200); Mitochondrial distribution and morphology protein 10 (MDM10, YAL010C, P18409); Maintenance of mitochondrial morphology protein 1 (MMM1, YLL006W, P41800); Mitochondrial distribution and morphology protein 34 (MDM34, YGL219C, P53083); Phosphatidate cytidylyltransferase, mitochondrial (TAM41, YGR046W, P53230); Protein UPS1, mitochondrial (UPS1, YLR193C, Q05776); Lysophosphatidic acid:oleoyl-CoA acyltransferase 1 (LOA1, YPR139C, Q06508); Mitochondrial distribution and morphology protein 12 (MDM12, YOL009C, Q92328)

Metabolites
Coenzyme A; Glycerol 3-phosphate; Pyrophosphate; LPA(16:0/0:0); Cytidine triphosphate; Palmityl-CoA; Dihydroxyacetone phosphate; Cytidine monophosphate; NADPH; NADP; hexadec-2-enoyl-CoA; palmitoyl-CoA; hydron; water; phosphate; PA(16:0/16:1(9Z)); CL(14:1(11Z)/15:0/16:1(9Z)/23:1(9Z)); 1-MLCL(0:0/16:0/16:0/16:0); 2-MLCL(16:0/16:0/16:0/0:0); CDP-DG(14:1(11Z)/15:0); CDP-DG(16:1(9Z)/23:1(9Z)); PA(14:1(11Z)/15:0); PGP(16:0/16:0); PG(16:0/16:0); Glycerone phosphate